Pathway: Fructose and mannose metabolism - Lactococcus lactis subsp. cremoris NZ9000
KEGG pathway lln00051
Organism: Lactococcus lactis subsp. cremoris NZ9000 (Prokaryotes > Bacteria > Bacilli > Lactococcus)
Derived from the reference map by orthology, which does not show that the pathway is active here.
Class: Metabolism > Carbohydrate metabolism

Reactions:
- D-Fructose 6-phosphate <=> D-Mannose 6-phosphate. D-Mannose 6-phosphate <=> D-Fructose 6-phosphate (R00772, EC 5.3.1.8). Catalysed by mannose-6-phosphate isomerase: LLNZ_09225.
- D-Fructose => D-Fructose 6-phosphate. ATP + D-Fructose <=> ADP + D-Fructose 6-phosphate (R00760, EC 2.7.1.4). Catalysed by fructokinase: LLNZ_05190.
- D-Fructose 6-phosphate => D-Fructose 1,6-bisphosphate. ATP + D-Fructose 6-phosphate <=> ADP + D-Fructose 1,6-bisphosphate (R00756, EC 2.7.1.11). Catalysed by 6-phosphofructokinase 1: LLNZ_05780.
- D-Fructose 1,6-bisphosphate => D-Fructose 6-phosphate. D-Fructose 1,6-bisphosphate + H2O <=> D-Fructose 6-phosphate + Orthophosphate (R00762, EC 3.1.3.11). Catalysed by fructose-1,6-bisphosphatase III: LLNZ_01385.
- D-Fructose 1,6-bisphosphate <=> D-Glyceraldehyde 3-phosphate. D-Fructose 1,6-bisphosphate <=> Glycerone phosphate + D-Glyceraldehyde 3-phosphate (R01068, EC 4.1.2.13). Catalysed by fructose-bisphosphate aldolase, class II: LLNZ_11185.
- D-Glyceraldehyde 3-phosphate <=> Glycerone phosphate (R01015, EC 5.3.1.1). Catalysed by triosephosphate isomerase (TIM): tpiA (LLNZ_07340).
- D-Fructose 1-phosphate <=> Glycerone phosphate + D-Glyceraldehyde (R02568, EC 4.1.2.13). Catalysed by fructose-bisphosphate aldolase, class II: LLNZ_11185.
- D-Glyceraldehyde => D-Glyceraldehyde 3-phosphate. ATP + D-Glyceraldehyde <=> ADP + D-Glyceraldehyde 3-phosphate (R01059, EC 2.7.1.28). Catalysed by triose/dihydroxyacetone kinase / FAD-AMP lyase (cyclizing): LLNZ_01320.
- D-Fructose 1-phosphate => D-Fructose 1,6-bisphosphate. ATP + D-Fructose 1-phosphate <=> ADP + D-Fructose 1,6-bisphosphate (R13203, EC 2.7.1.56). Catalysed by 1-phosphofructokinase: LLNZ_08080.
- D-Fructose => D-Fructose 1-phosphate. Protein N(pi)-phospho-L-histidine + D-Fructose <=> Protein histidine + D-Fructose 1-phosphate (R03232, EC 2.7.1.202). Catalysed by fructose PTS system EIIBC or EIIC component: LLNZ_08075.
- D-Mannose => D-Mannose 6-phosphate. Protein N(pi)-phospho-L-histidine + D-Mannose <=> Protein histidine + D-Mannose 6-phosphate (R02630, EC 2.7.1.191). Catalysed by mannose PTS system EIIAB component: LLNZ_03795; mannose PTS system EIIC component: LLNZ_03790; mannose PTS system EIID component: LLNZ_03785.
- alpha-D-Glucose <=> D-Fructose (R00878, EC 5.3.1.5). Catalysed by xylose isomerase: LLNZ_05170.
- D-Allose 6-phosphate <=> D-Allulose 6-phosphate (R09030, EC 5.3.1.6). Catalysed by ribose 5-phosphate isomerase B: LLNZ_04920.
- D-Mannitol 1-phosphate <=> D-Fructose 6-phosphate. D-Mannitol 1-phosphate + NAD+ <=> D-Fructose 6-phosphate + NADH + H+ (R00758, EC 1.1.1.17). Catalysed by mannitol-1-phosphate 5-dehydrogenase: LLNZ_00120.
- Mannitol => D-Mannitol 1-phosphate. Protein N(pi)-phospho-L-histidine + Mannitol <=> Protein histidine + D-Mannitol 1-phosphate (R02704, EC 2.7.1.197). Catalysed by mannitol PTS system EIIA component: LLNZ_00115; mannitol PTS system EIICBA or EIICB component: LLNZ_00105.
